Path2Models BMID000000142347: Biosynthesis of unsaturated fatty acids
Organism: Aequorivita sublithincola (strain DSM 14238 / LMG 21431 / ACAM 643 / 9-3)
10 reactions and 14 genes.
The model assigns no subsystems; reactions are grouped by the KEGG pathway of their KEGG reaction, so a group may be only a fragment of its pathway. Arrows are two-way because the pipeline did not curate directions.

1. Acyl-[acyl-carrier-protein],hydrogen-donor:oxygen oxidoreductase (MNXR59480_i), EC 1.14.19.2
   Oleoyl-[acyl-carrier protein] + 2 H2O + an oxidized electron acceptor <=> Octadecanoyl-[acyl-carrier protein] + AH2 + dioxygen  (intracellular)
   Genes: Aeqsu_1101 or Aeqsu_2596
   KEGG R03370

2. R07765 (MNXR1839_i), EC 1.3.1.93
   H(+) + NADH(2-) + (2E)-Octadecenoyl-[acp] <=> Octadecanoyl-[acyl-carrier protein] + NAD(+)  (intracellular)
   Genes: Aeqsu_3227 or Aeqsu_0051
   KEGG R07765

3. steroyl-CoA,hydrogen-donor:oxygen oxidoreductase (MNXR14994_i), EC 1.14.19.1
   2 H(+) + 2 ferrocytochrome b5 + stearoyl-CoA(4-) + dioxygen <=> 2 ferricytochrome b5 + 2 H2O + oleoyl-CoA(4-)  (intracellular)
   Genes: Aeqsu_1101 or Aeqsu_2596
   KEGG R02222

4. Oleoyl-CoA hydrolase (MNXR1991_i), EC 3.1.2.-, 3.1.2.2, 3.1.2.20
   H2O + oleoyl-CoA(4-) <=> H(+) + CoA + oleate  (intracellular)
   Genes: Aeqsu_2688
   KEGG R08176

5. R07764 (MNXR148_i), EC 4.2.1.134
   H2O + (2E)-Octadecenoyl-[acp] <=> 3-Hydroxyoctadecanoyl-[acp]  (intracellular)
   Genes: Aeqsu_0915 or Aeqsu_2710
   KEGG R07764

6. R07763 (MNXR192_i), EC 1.1.1.100
   H(+) + 3-Oxostearoyl-[acp] + NADPH <=> 3-Hydroxyoctadecanoyl-[acp] + NADP(+)  (intracellular)
   Genes: Aeqsu_0474 or Aeqsu_0937 or Aeqsu_2655
   KEGG R07763

7. R07759 (MNXR60504_i), EC 1.1.1.-, 1.1.1.211, 1.1.1.330
   H(+) + 3-oxooctadecanoyl-CoA(4-) + NADPH <=> 3-hydroxyoctadecanoyl-CoA(4-) + NADP(+)  (intracellular)
   Genes: Aeqsu_0474 or Aeqsu_0937 or Aeqsu_2655
   KEGG R07759

8. R07762 (MNXR36453_i), EC 2.3.1.179, 2.3.1.199, 2.3.1.41
   CO(2) + 3-Oxostearoyl-[acp] + holo-[acyl-carrier protein] <=> carboxyacetyl-[acyl-carrier protein] + palmitoyl-[acyl-carrier protein]  (intracellular)
   Genes: Aeqsu_1078 or Aeqsu_0924 or Aeqsu_0936
   KEGG R07762

9. Stearoyl-CoA hydrolase (MNXR1990_i), EC 3.1.2.2, 3.1.2.20
   H2O + stearoyl-CoA(4-) <=> H(+) + CoA + stearate  (intracellular)
   Genes: Aeqsu_2688
   KEGG R08174

10. Palmitoyl-CoA hydrolase (MNXR1988_i), EC 3.1.2.2, 3.1.2.22
   H2O + palmitoyl-CoA <=> H(+) + palmitate + CoA  (intracellular)
   Genes: Aeqsu_2688 or Aeqsu_3023
   KEGG R01274

Genes: Aeqsu_1101, Aeqsu_2596, Aeqsu_3227, Aeqsu_0051, Aeqsu_0915, Aeqsu_2710, Aeqsu_1078, Aeqsu_0924, Aeqsu_0936, Aeqsu_0474, Aeqsu_0937, Aeqsu_2655, Aeqsu_2688, Aeqsu_3023